pentose phosphate pathway (oxidative branch) I in an organism or community that the file does not name
Subsystem of LPlantarum (Anna-cell/mimeco), a genome-scale metabolic model of an organism or community that the file does not name. It holds 6 reactions and 3 genes.

reaction | equation | compartment | EC | gene rule | PMID
D-glucose-6-phosphate:NADP+ 1-oxidoreductase | NADP + D-glucose-6-phosphate ⇌ H+ + NADPH + 6-phospho-D-glucono-1-5-lactone | cytosol | 1.1.1.49 | WP_003644713.1 | -
6-Phospho-D-glucono-1,5-lactone lactonohydrolase | H2O + 6-phospho-D-glucono-1-5-lactone → H+ + 6-Phospho-D-gluconate | cytosol | 3.1.1.31 | WP_011101686.1 | -
6-Phospho-D-gluconate:NADP+ 2-oxidoreductase (decarboxylating) | NADP + 6-Phospho-D-gluconate → CO2 + NADPH + D-Ribulose5-phosphate | cytosol | 1.1.1.44 | WP_003640298.1 | -
rxn11040 | NAD + 6-Phospho-D-gluconate → CO2 + NADH + D-Ribulose5-phosphate | cytosol | 1.1.1.44 | WP_003640298.1 | -
beta-D-Glucose-6-phosphate:NADP+ 1-oxoreductase | NADP + beta-D-Glucose 6-phosphate ⇌ H+ + NADPH + 6-phospho-D-glucono-1-5-lactone | cytosol | 1.1.1.49 | WP_003644713.1 | -
D-glucose-6-phosphate:NADP+ 1-oxidoreductase | NADP + 6-O-phosphonato-alpha-D-glucopyranose ⇌ H+ + NADPH + 6-phospho-D-glucono-1-5-lactone | cytosol | 1.1.1.49 | WP_003644713.1 | -